MGYG000318321.gff (ParkinsonLab/ChickenGIT_modeling): octane oxidation
Organism: an organism or community that the file does not name
25 reactions and 1 gene.

reaction | equation | compartment | EC | gene rule | PMID
2,5-dioxopentanoate:NADP+ 5-oxidoreductase | H2O + NADP + 2,5-Dioxopentanoate <-> 2 H+ + NADPH + 2-Oxoglutarate | cytosol | 1.2.1.3, 1.1.1.70 | MGYG000318321_12_8713_6134 | -
Acetaldehyde:NAD+ oxidoreductase | H2O + NAD + Acetaldehyde -> 2 H+ + NADH + Acetate | cytosol | 1.2.1.3, 1.1.1.70 | MGYG000318321_12_8713_6134 | -
3-aminopropanal:NAD+ oxidoreductase | 2 H+ + NADH + beta-Alanine <-> H2O + NAD + 3-Aminopropanal | cytosol | 1.2.1.3, 1.1.1.70 | MGYG000318321_12_8713_6134 | -
D-Glyceraldehyde:NAD+ oxidoreductase | H2O + NAD + D-Glyceraldehyde -> 2 H+ + NADH + Glycerate | cytosol | 1.2.1.3, 1.1.1.70 | MGYG000318321_12_8713_6134 | -
4-Aminobutyraldehyde:NAD+ oxidoreductase | H2O + NADP + 4-Aminobutanal -> 2 H+ + NADPH + GABA | cytosol | 1.2.1.3, 1.1.1.70 | MGYG000318321_12_8713_6134 | -
4-aminobutanal:NAD+ 1-oxidoreductase | H2O + NAD + 4-Aminobutanal -> 2 H+ + NADH + GABA | cytosol | 1.2.1.3, 1.1.1.70 | MGYG000318321_12_8713_6134 | -
Indole-3-acetaldehyde:NAD+ oxidoreductase | H2O + NAD + Indoleacetaldehyde <-> 2 H+ + NADH + Indoleacetate | cytosol | 1.2.1.3, 1.1.1.70 | MGYG000318321_12_8713_6134 | -
2-Propyn-1-al:NAD+ oxidoreductase | H2O + NAD + 2-Propyn-1-al <-> 2 H+ + NADH + Propynoate | cytosol | 1.2.1.3, 1.1.1.70 | MGYG000318321_12_8713_6134 | -
D-Glucuronolactone:NAD+ oxidoreductase | 2 H2O + NAD + Glucurone -> 3 H+ + NADH + D-Glucarate | cytosol | 1.2.1.3, 1.1.1.70 | MGYG000318321_12_8713_6134 | -
4-Trimethylammoniobutanal:NAD+ 1-oxidoreductase | H2O + NAD + 4-Trimethylammoniobutanal <-> 2 H+ + NADH + gamma-butyrobetaine | cytosol | 1.2.1.3, 1.1.1.70 | MGYG000318321_12_8713_6134 | -
3,4-Dihydroxyphenylacetaldehyde:NAD+ oxidoreductase | H2O + NAD + Protocatechuatealdehyde <-> 2 H+ + NADH + Homoprotocatechuate | cytosol | 1.2.1.3, 1.1.1.70 | MGYG000318321_12_8713_6134 | -
(S)-Methylmalonate semialdehyde:NAD+ oxidoreductase | H2O + NAD + 3-Oxo-2-methylpropanoate <-> 2 H+ + NADH + Methylmalonate | cytosol | 1.2.1.3, 1.1.1.70 | MGYG000318321_12_8713_6134 | -
Imidazole acetaldehyde:NAD+ oxidoreductase | H2O + NAD + Imidazole acetaldehyde <-> 2 H+ + NADH + 4-Imidazoleacetate | cytosol | 1.2.1.3, 1.1.1.70 | MGYG000318321_12_8713_6134 | -
3alpha,7alpha-Dihydroxy-5beta-cholestan-26-al:NAD+ oxidoreductase | H2O + NAD + 3alpha,7alpha-Dihydroxy-5beta-cholestan-26-al <-> 2 H+ + NADH + 3alpha,7alpha-Dihydroxy-5beta-cholestanate | cytosol | 1.2.1.3, 1.1.1.70 | MGYG000318321_12_8713_6134 | -
3,4-Dihydroxymandelaldehyde:NAD+ oxidoreductase | H2O + NAD + 3,4-Dihydroxymandelaldehyde <-> 2 H+ + NADH + Dihydroxymandelic acid | cytosol | 1.2.1.3, 1.1.1.70 | MGYG000318321_12_8713_6134 | -
3-Methoxy-4-hydroxyphenylglycolaldehyde:NAD+ oxidoreductase | H2O + NAD + 3-Methoxy-4-hydroxyphenylglycolaldehyde <-> 2 H+ + NADH + Vanillylmandelic acid | cytosol | 1.2.1.3, 1.1.1.70 | MGYG000318321_12_8713_6134 | -
5-Hydroxyindoleacetaldehyde:NAD+ oxidoreductase | H2O + NAD + 5-Hydroxyindoleacetaldehyde <-> 2 H+ + NADH + 5-Hydroxyindoleacetate | cytosol | 1.2.1.3, 1.1.1.70 | MGYG000318321_12_8713_6134 | -
N4-Acetylaminobutanal:NAD+ oxidoreductase | H2O + NAD + N4-Acetylaminobutanal <-> 2 H+ + NADH + 4-Acetamidobutanoate | cytosol | 1.2.1.3, 1.1.1.70 | MGYG000318321_12_8713_6134 | -
Chloroacetaldehyde:NAD+ oxidoreductase | H2O + NAD + 2-Chloroethanal <-> 2 H+ + NADH + Chloroacetic acid | cytosol | 1.2.1.3, 1.1.1.70 | MGYG000318321_12_8713_6134 | -
Aldehyde:NAD+ oxidoreductase | H2O + NAD + Perillaldehyde <-> 2 H+ + NADH + Perillic acid | cytosol | 1.2.1.3, 1.1.1.70 | MGYG000318321_12_8713_6134 | -
1-octanal dehydrogenase (NAD+) | H2O + NAD + octanal <-> 2 H+ + NADH + octanoate | cytosol | 1.2.1.3, 1.1.1.70 | MGYG000318321_12_8713_6134 | -
fatty aldehyde dehydrogenase | H2O + NAD + 1-Octanal <-> 2 H+ + NADH + octanoate | cytosol | 1.2.1.3, 1.1.1.70 | MGYG000318321_12_8713_6134 | -
aldehyde dehydrogenase, putative / antiquitin, putative | H2O + NADP + Acetaldehyde -> 2 H+ + NADPH + Acetate | cytosol | 1.2.1.3, 1.1.1.70 | MGYG000318321_12_8713_6134 | -
3-Butyn-1-al:NAD+ oxidoreductase | H2O + NAD + 3-Butyn-1-al <-> 2 H+ + NADH + 3-Butynoate | cytosol | 1.2.1.3, 1.1.1.70 | MGYG000318321_12_8713_6134 | -
ALDEHYDE DEHYDROGENASE | H2O + NAD + 2-Oxopropanal -> Pyruvate + 2 H+ + NADH | cytosol | 1.2.1.3, 1.1.1.70 | MGYG000318321_12_8713_6134 | -